One subsystem of model_Cauris2020 (icakin/Candidas), a genome-scale metabolic model of an organism or community that the file does not name: 326 reactions and 270 genes (part 2 of 3).

reaction | equation | compartment | EC | gene rule | PMID
NADPH + H+ + 4-Phospho-L-aspartate => Orthophosphate + NADP+ + L-Aspartate 4-semialdehyde | C00005_NADPH + C00080_H+ + C03082_4-Phospho-L-aspartate => C00441_L-Aspartate 4-semialdehyde + C00009_Orthophosphate + C00006_NADP+ | cytoplasmic | 1.2.1.11 | XP_025340761.1 | -
Prephenate + NADP+ => 3-(4-Hydroxyphenyl)pyruvate + CO2 + NADPH + H+ | C00254_Prephenate + C00006_NADP+ => C00005_NADPH + C01179_3-(4-Hydroxyphenyl)pyruvate + C00080_H+ + C00011 | cytoplasmic | 1.3.1.13 | XP_025344244.1 | -
Episterone + NADPH + H+ <=> Episterol + NADP+ | C00005_NADPH + C22122_Episterone + C00080_H+ <=> C00006_NADP+ + C15777_Episterol | cytoplasmic | 2.7.1.40 | XP_025340747.1 or XP_025344429.1 | -
Avenastenone + NADPH + H+ <=> Delta7-Avenasterol + NADP+ | C00005_NADPH + C00080_H+ + C22123_Avenastenone <=> C00006_NADP+ + C15782_Delta7-Avenasterol | cytoplasmic | 1.1.1.270 | XP_025340417.1 or XP_025340439.1 or XP_025341008.1 or XP_025341358.1 or XP_025341826.1 | -
NADP+ + beta-D-Glucose 6-phosphate => NADPH + H+ + D-Glucono-1,5-lactone 6-phosphate | C01172_beta-D-Glucose 6-phosphate + C00006_NADP+ => C00005_NADPH + C01236_D-Glucono-1,5-lactone 6-phosphate + C00080_H+ | cytoplasmic | 1.1.1.363 | XP_025344388.1 | -
(S)-1-Pyrroline-5-carboxylate + NADPH + H+ => L-Proline + NADP+ | C00005_NADPH + C00080_H+ + C03912_(S)-1-Pyrroline-5-carboxylate => C00148_L-Proline + C00006_NADP+ | cytoplasmic | 1.5.1.2 | XP_025340638.1 | -
(S)-3-Hydroxy-3-methylglutaryl-CoA + 2 NADPH + 2 H+ => (R)-Mevalonate + CoA + 2 NADP+ | 2 C00005_NADPH + C00356_(S)-3-Hydroxy-3-methylglutaryl-CoA + 2 C00080_H+ => C00418_(R)-Mevalonate + C00010_CoA + 2 C00006_NADP+ | cytoplasmic | 1.1.1.34 | XP_025340375.1 | -
OPC4-CoA + Acetyl-CoA <=> CoA + 3-Oxo-OPC6-CoA | C00024_Acetyl-CoA + C16335_OPC4-CoA <=> C16334_3-Oxo-OPC6-CoA + C00010_CoA | cytoplasmic | 2.3.1.16 | XP_025344328.1 | -
7-Methyl-3-oxo-6-octenoyl-CoA + CoA <=> 5-Methylhex-4-enoyl-CoA + Acetyl-CoA | C00010_CoA + C16466_7-Methyl-3-oxo-6-octenoyl-CoA <=> C00024_Acetyl-CoA + C16470_5-Methylhex-4-enoyl-CoA | cytoplasmic | 2.3.1.16 | XP_025339641.1 or XP_025341509.1 or XP_025341523.1 or XP_025342531.1 or XP_025342789.1 or XP_025344008.1 or XP_025344328.1 or XP_025344518.1 | -
Acetyl-CoA + L-Glutamate 5-semialdehyde <=> CoA + N-Acetyl-L-glutamate 5-semialdehyde | C00024_Acetyl-CoA + C01165_L-Glutamate 5-semialdehyde <=> C00010_CoA + C01250_N-Acetyl-L-glutamate 5-semialdehyde | cytoplasmic | 2.3.1.271 | XP_025339641.1 or XP_025341509.1 or XP_025341523.1 or XP_025342531.1 or XP_025342789.1 or XP_025344008.1 or XP_025344518.1 | -
Propanoyl-CoA + Acetyl-CoA <=> CoA + 2-Methylacetoacetyl-CoA | C00024_Acetyl-CoA + C00100_Propanoyl-CoA <=> C00010_CoA + C03344_2-Methylacetoacetyl-CoA | cytoplasmic | 2.3.1.9, 2.3.1.16 | XP_025344328.1 | -
OPC6-CoA + Acetyl-CoA <=> CoA + 3-Oxo-OPC8-CoA | C16331_OPC6-CoA + C00024_Acetyl-CoA <=> C00010_CoA + C16330_3-Oxo-OPC8-CoA | cytoplasmic | 2.3.1.16 | XP_025344328.1 | -
ATP + Acetate + CoA => AMP + Diphosphate + Acetyl-CoA | C00002_ATP + C00010_CoA + C00033_Acetate => C00024_Acetyl-CoA + C00020_AMP + C00013_Diphosphate | cytoplasmic | 6.2.1.1 | XP_025340510.1 or XP_025342973.1 | -
ATP + D-Ribose 5-phosphate <=> AMP + 5-Phospho-alpha-D-ribose 1-diphosphate | C00002_ATP + C00117_D-Ribose 5-phosphate <=> C00020_AMP + C00119_5-Phospho-alpha-D-ribose 1-diphosphate | cytoplasmic | 2.7.6.1 | XP_025340933.1 or XP_025341871.1 or XP_025342004.1 or XP_025344156.1 | -
1-(5-Phospho-D-ribosyl)-ATP + Diphosphate => ATP + 5-Phospho-alpha-D-ribose 1-diphosphate | C00002_ATP + C00119_5-Phospho-alpha-D-ribose 1-diphosphate => C00013_Diphosphate + C02739_1-(5-Phospho-D-ribosyl)-ATP | cytoplasmic | 2.4.2.17 | XP_025342571.1 | -
1-(5-Phospho-D-ribosyl)-ATP + H2O => Phosphoribosyl-AMP + Diphosphate | C02739_1-(5-Phospho-D-ribosyl)-ATP + C00001 => C02741_Phosphoribosyl-AMP + C00013_Diphosphate | cytoplasmic | 3.6.1.31 | XP_025340600.1 | -
N-(5-Phospho-D-ribosyl)anthranilate + Diphosphate => Anthranilate + 5-Phospho-alpha-D-ribose 1-diphosphate | C00108_Anthranilate + C00119_5-Phospho-alpha-D-ribose 1-diphosphate => C04302_N-(5-Phospho-D-ribosyl)anthranilate + C00013_Diphosphate | cytoplasmic | 2.4.2.18 | XP_025343141.1 | -
N-(5-Phospho-D-ribosyl)anthranilate <=> 1-(2-Carboxyphenylamino)-1-deoxy-D-ribulose 5-phosphate | C04302_N-(5-Phospho-D-ribosyl)anthranilate <=> C01302_1-(2-Carboxyphenylamino)-1-deoxy-D-ribulose 5-phosphate | cytoplasmic | 5.3.1.24 | - | -
1-(2-Carboxyphenylamino)-1-deoxy-D-ribulose 5-phosphate => H2O + CO2 + Indoleglycerol phosphate | C01302_1-(2-Carboxyphenylamino)-1-deoxy-D-ribulose 5-phosphate => C03506_Indoleglycerol phosphate + C00001 + C00011 | cytoplasmic | 1.1.1.50 | XP_025343020.1 | -
GTP + 3 H2O => Formate + 2,5-Diamino-6-(5-phospho-D-ribosylamino)pyrimidin-4(3H)-one + Diphosphate | C00044_GTP + 3 C00001 => C00058_Formate + C01304_2,5-Diamino-6-(5-phospho-D-ribosylamino)pyrimidin-4(3H)-one + C00013_Diphosphate | cytoplasmic | 3.5.4.25 | XP_025343429.1 | -
Obtusifoliol + 3 [Reduced NADPH---hemoprotein reductase] + 3 Oxygen <=> 4alpha-Methyl-5alpha-ergosta-8,14,24(28)-trien-3beta-ol + Formate + 3 [Oxidized NADPH---hemoprotein reductase] + 4 H2O | 3 C03024_[Reduced NADPH---hemoprotein reductase] + 3 C00007_Oxygen + C01943_Obtusifoliol + 6 C00080_H+ <=> C00058_Formate + C11508_4alpha-Methyl-5alpha-ergosta-8,14,24(28)-trien-3beta-ol + 4 C00001 + 3 C03161_[Oxidized NADPH---hemoprotein reductase] | cytoplasmic | 1.14.14.154 | XP_025344294.1 | -
2 H2O + Starch => 2 D-Glucose | C00369_Starch + 2 C00001 => 2 C00031_D-Glucose | cytoplasmic | 3.2.1.20 | XP_025342331.1 | -
5,10-Methylenetetrahydrofolate + Glycine + H2O <=> Tetrahydrofolate + L-Serine | C00037_Glycine + C00143_5,10-Methylenetetrahydrofolate + C00001 <=> C00101_Tetrahydrofolate + C00065_L-Serine | cytoplasmic | 2.1.2.1 | XP_025342547.1 or XP_025343133.1 | -
L-Serine + Indole => L-Tryptophan + H2O | C00065_L-Serine + C00463_Indole => C00078_L-Tryptophan + C00001 | cytoplasmic | 4.2.1.122, 4.2.1.20 | XP_025340496.1 | -
Hydroxymethylbilane <=> Uroporphyrinogen I + H2O | C01024_Hydroxymethylbilane <=> C05766_Uroporphyrinogen I + C00001 | cytoplasmic | - | - | -
6-Hydroxyprotopine <=> Dihydrosanguinarine + 2 H2O | C05190_6-Hydroxyprotopine <=> C05191_Dihydrosanguinarine + 2 C00001 | cytoplasmic | - | - | -
Coproporphyrinogen III + Oxygen <=> Protoporphyrinogen IX + 2 CO2 + 2 H2O | C00007_Oxygen + C03263_Coproporphyrinogen III <=> C01079_Protoporphyrinogen IX + 2 C00011 + 2 C00001 | cytoplasmic | 1.3.3.3 | XP_025344025.1 | -
L-Arginine + H2O <=> L-Ornithine + Urea | C00062_L-Arginine + C00001 <=> C00086_Urea + C00077_L-Ornithine | cytoplasmic | 3.5.3.1 | XP_025341789.1 | -
Carbamoyl phosphate + L-Ornithine => Orthophosphate + L-Citrulline | C00077_L-Ornithine + C00169_Carbamoyl phosphate => C00009_Orthophosphate + C00327_L-Citrulline | cytoplasmic | 2.1.3.3 | XP_025344522.1 | -
ATP + L-Citrulline + L-Aspartate => AMP + Diphosphate + N-(L-Arginino)succinate | C00049_L-Aspartate + C00002_ATP + C00327_L-Citrulline => C00020_AMP + C03406_N-(L-Arginino)succinate + C00013_Diphosphate | cytoplasmic | 6.3.4.5 | XP_025339557.1 | -
N-(L-Arginino)succinate <=> Fumarate + L-Arginine | C03406_N-(L-Arginino)succinate <=> C00062_L-Arginine + C00122_Fumarate | cytoplasmic | 4.3.2.1 | XP_025343822.1 | -
1-(5'-Phosphoribosyl)-5-amino-4-(N-succinocarboxamide)-imidazole <=> Fumarate + 1-(5'-Phosphoribosyl)-5-amino-4-imidazolecarboxamide | C04823_1-(5'-Phosphoribosyl)-5-amino-4-(N-succinocarboxamide)-imidazole <=> C00122_Fumarate + C04677_1-(5'-Phosphoribosyl)-5-amino-4-imidazolecarboxamide | cytoplasmic | 4.3.2.2 | XP_025339664.1 | -
N-(5'-Phospho-D-1'-ribulosylformimino)-5-amino-1-(5''-phospho-D-ribosyl)-4-imidazolecarboxamide + L-Glutamine => D-erythro-1-(Imidazol-4-yl)glycerol 3-phosphate + 1-(5'-Phosphoribosyl)-5-amino-4-imidazolecarboxamide + L-Glutamate | C04666_D-erythro-1-(Imidazol-4-yl)glycerol 3-phosphate + C00025_L-Glutamate + C04677_1-(5'-Phosphoribosyl)-5-amino-4-imidazolecarboxamide => C04916_N-(5'-Phospho-D-1'-ribulosylformimino)-5-amino-1-(5''-phospho-D-ribosyl)-4-imidazolecarboxamide + C00064_L-Glutamine | cytoplasmic | 4.3.2.10 | XP_025343053.1 | -
ATP + 5'-Phosphoribosyl-N-formylglycinamide + L-Glutamine + H2O => ADP + Orthophosphate + 2-(Formamido)-N1-(5'-phosphoribosyl)acetamidine + L-Glutamate | C00002_ATP + C00064_L-Glutamine + C04376_5'-Phosphoribosyl-N-formylglycinamide + C00001 => C00008_ADP + C04640_2-(Formamido)-N1-(5'-phosphoribosyl)acetamidine + C00009_Orthophosphate + C00025_L-Glutamate | cytoplasmic | 6.3.5.3 | XP_025343700.1 | -
N-Acetylornithine + 2-Oxoglutarate <=> N-Acetyl-L-glutamate 5-semialdehyde + L-Glutamate | C00437_N-Acetylornithine + C00026_2-Oxoglutarate <=> C00025_L-Glutamate + C01250_N-Acetyl-L-glutamate 5-semialdehyde | cytoplasmic | 2.6.1.11 | - | -
ATP + tRNA(Glu) + L-Glutamate => Diphosphate + L-Glutamyl-tRNA(Glu) + AMP | C01641_tRNA(Glu) + C00002_ATP + C00025_L-Glutamate => C00020_AMP + C00013_Diphosphate + C02987_L-Glutamyl-tRNA(Glu) | cytoplasmic | 6.1.1.24 | XP_025342339.1 | -
Glycine + 2-Oxoglutarate <=> Glyoxylate + L-Glutamate | C00037_Glycine + C00026_2-Oxoglutarate <=> C00048_Glyoxylate + C00025_L-Glutamate | cytoplasmic | 2.6.1.44, 2.6.1.4 | - | -
L-Histidinol phosphate + 2-Oxoglutarate <=> 3-(Imidazol-4-yl)-2-oxopropyl phosphate + L-Glutamate | C00026_2-Oxoglutarate + C01100_L-Histidinol phosphate <=> C00025_L-Glutamate + C01267_3-(Imidazol-4-yl)-2-oxopropyl phosphate | cytoplasmic | 2.6.1.9 | XP_025340654.1 | -
L-Phenylalanine + 2-Oxoglutarate <=> Phenylpyruvate + L-Glutamate | C00026_2-Oxoglutarate + C00079_L-Phenylalanine <=> C00166_Phenylpyruvate + C00025_L-Glutamate | cytoplasmic | 2.6.1.57, 2.6.1.5, 2.6.1.1, 2.6.1.9 | XP_025340372.1 or XP_025340654.1 or XP_025340820.1 | -
L-Tyrosine + 2-Oxoglutarate <=> 3-(4-Hydroxyphenyl)pyruvate + L-Glutamate | C00082_L-Tyrosine + C00026_2-Oxoglutarate <=> C01179_3-(4-Hydroxyphenyl)pyruvate + C00025_L-Glutamate | cytoplasmic | 2.6.1.57, 2.6.1.5, 2.6.1.1, 2.6.1.9 | XP_025340372.1 or XP_025340654.1 or XP_025340820.1 | -
2-Oxoglutarate + L-Valine <=> L-Glutamate + 3-Methyl-2-oxobutanoic acid | C00183_L-Valine + C00026_2-Oxoglutarate <=> C00141_3-Methyl-2-oxobutanoic acid + C00025_L-Glutamate | cytoplasmic | 2.6.1.42, 2.6.1.6 | XP_025343425.1 | -
Acetyl-CoA + L-Glutamate => CoA + N-Acetyl-L-glutamate | C00024_Acetyl-CoA + C00025_L-Glutamate => C00010_CoA + C00624_N-Acetyl-L-glutamate | cytoplasmic | 2.3.1.1 | XP_025344629.1 | -
(+)-7-Isojasmonic acid CoA + Acetyl-CoA <=> CoA + 3-Oxo-OPC4-CoA | C00024_Acetyl-CoA + C16339_(+)-7-Isojasmonic acid CoA <=> C00010_CoA + C16338_3-Oxo-OPC4-CoA | cytoplasmic | 1.2.1.3 | XP_025344328.1 | -
5-Methyl-3-oxo-4-hexenoyl-CoA + CoA <=> 3-Methylcrotonyl-CoA + Acetyl-CoA | C00010_CoA + C16471_5-Methyl-3-oxo-4-hexenoyl-CoA <=> C00024_Acetyl-CoA + C03069_3-Methylcrotonyl-CoA | cytoplasmic | 2.3.1.16 | XP_025339641.1 or XP_025341509.1 or XP_025341523.1 or XP_025342531.1 or XP_025342789.1 or XP_025344008.1 or XP_025344328.1 or XP_025344518.1 | -
ATP + Acetyl-CoA + H+ + HCO3- => Orthophosphate + ADP + Malonyl-CoA | C00024_Acetyl-CoA + C00002_ATP + C00080_H+ + C00288_HCO3- => C00008_ADP + C00009_Orthophosphate + C00083_Malonyl-CoA | cytoplasmic | 6.4.1.2 | XP_025339867.1 | -
Acetyl-CoA + H2O + Acetoacetyl-CoA => (S)-3-Hydroxy-3-methylglutaryl-CoA + CoA | C00024_Acetyl-CoA + C00332_Acetoacetyl-CoA + C00001 => C00356_(S)-3-Hydroxy-3-methylglutaryl-CoA + C00010_CoA | cytoplasmic | 2.3.3.10 | XP_025344775.1 | -
2-Oxoglutarate + CoA + NAD+ => Succinyl-CoA + CO2 + NADH + H+ | C00026_2-Oxoglutarate + C00010_CoA + C00003_NAD+ => C00091_Succinyl-CoA + C00004_NADH + C00080_H+ + C00011 | cytoplasmic | 2.3.1.61 | XP_025339830.1 or XP_025340084.1 or XP_025343511.1 | -
Uroporphyrinogen III <=> Coproporphyrinogen III + 4 CO2 | C01051_Uroporphyrinogen III <=> C03263_Coproporphyrinogen III + 4 C00011 | cytoplasmic | 4.1.1.37 | XP_025344347.1 | -
Uroporphyrinogen I <=> Coproporphyrinogen I + 4 CO2 | C05766_Uroporphyrinogen I <=> C05768_Coproporphyrinogen I + 4 C00011 | cytoplasmic | 4.1.1.37 | XP_025344347.1 | -
1-(5-Phospho-D-ribosyl)-5-amino-4-imidazolecarboxylate <=> Aminoimidazole ribotide + CO2 | C04751_1-(5-Phospho-D-ribosyl)-5-amino-4-imidazolecarboxylate <=> C03373_Aminoimidazole ribotide + C00011 | cytoplasmic | 4.1.1.21 | XP_025342929.1 | -
(1R)-1,4,5,10-Tetrahydrophenazine-1-carboxylate + Oxygen <=> 5,10-Dihydrophenazine + Hydrogen peroxide + CO2 | C00007_Oxygen + C21413_(1R)-1,4,5,10-Tetrahydrophenazine-1-carboxylate <=> C00027_Hydrogen peroxide + C21475_5,10-Dihydrophenazine + C00011 | cytoplasmic | - | - | -
Phosphatidylserine <=> Phosphatidylethanolamine + CO2 | C02737_Phosphatidylserine <=> C00350_Phosphatidylethanolamine + C00011 | cytoplasmic | 4.1.1.65 | XP_025340389.1 or XP_025341685.1 | -
S-Adenosyl-L-methionine + Phosphatidylethanolamine => S-Adenosyl-L-homocysteine + Phosphatidyl-N-methylethanolamine | C00350_Phosphatidylethanolamine + C00019_S-Adenosyl-L-methionine => C01241_Phosphatidyl-N-methylethanolamine + C00021_S-Adenosyl-L-homocysteine | cytoplasmic | 2.1.1.17 | XP_025341888.1 or XP_025343496.1 | -
2-Hexaprenyl-6-methoxy-1,4-benzoquinone + S-Adenosyl-L-methionine <=> 2-Hexaprenyl-3-methyl-6-methoxy-1,4-benzoquinone + S-Adenosyl-L-homocysteine | C00019_S-Adenosyl-L-methionine + C05803_2-Hexaprenyl-6-methoxy-1,4-benzoquinone <=> C05804_2-Hexaprenyl-3-methyl-6-methoxy-1,4-benzoquinone + C00021_S-Adenosyl-L-homocysteine | cytoplasmic | 2.1.1.201 | XP_025339772.1 or XP_025340288.1 or XP_025340746.1 or XP_025340960.1 or XP_025341101.1 or XP_025341151.1 or XP_025341435.1 or XP_025341442.1 or XP_025342344.1 or XP_025342368.1 or XP_025342777.1 or XP_025343160.1 or XP_025344269.1 or XP_025344279.1 | -
Cycloartenol + S-Adenosyl-L-methionine <=> 24-Methylidenecycloartanol + S-Adenosyl-L-homocysteine | C00019_S-Adenosyl-L-methionine + C01902_Cycloartenol <=> C08830_24-Methylidenecycloartanol + C00021_S-Adenosyl-L-homocysteine | cytoplasmic | 2.1.1.41 | XP_025342659.1 | -
2 S-Adenosyl-L-methionine + Uroporphyrinogen III <=> 2 S-Adenosyl-L-homocysteine + Precorrin 2 | C01051_Uroporphyrinogen III + 2 C00019_S-Adenosyl-L-methionine <=> C02463_Precorrin 2 + 2 C00021_S-Adenosyl-L-homocysteine | cytoplasmic | 2.1.1.107 | XP_025343349.1 | -
S-Adenosyl-L-methionine + 3-Hexaprenyl-4,5-dihydroxybenzoate <=> S-Adenosyl-L-homocysteine + 3-Hexaprenyl-4-hydroxy-5-methoxybenzoate + H+ | C00019_S-Adenosyl-L-methionine + C05200_3-Hexaprenyl-4,5-dihydroxybenzoate <=> C05313_3-Hexaprenyl-4-hydroxy-5-methoxybenzoate + C00080_H+ + C00021_S-Adenosyl-L-homocysteine | cytoplasmic | 2.1.1.114 | XP_025339772.1 or XP_025340288.1 or XP_025340960.1 or XP_025341101.1 or XP_025341151.1 or XP_025341435.1 or XP_025341442.1 or XP_025342344.1 or XP_025342368.1 or XP_025342777.1 or XP_025343160.1 or XP_025344269.1 or XP_025344279.1 | -
4,21-Dehydrogeissoschizine <=> Cathenamine | C03677_4,21-Dehydrogeissoschizine <=> C11680_Cathenamine + C00080_H+ | cytoplasmic | - | - | -
2-Polyprenyl-3-methyl-6-methoxy-1,4-benzoquinone + Oxygen <=> 2-Polyprenyl-3-methyl-5-hydroxy-6-methoxy-1,4-benzoquinone + Acceptor + H2O | C00007_Oxygen + C17561_2-Polyprenyl-3-methyl-6-methoxy-1,4-benzoquinone + 2 C00080_H+ <=> C17562_2-Polyprenyl-3-methyl-5-hydroxy-6-methoxy-1,4-benzoquinone + C00001 | cytoplasmic | 1.14.99.60 | - | -
4 Porphobilinogen + H2O => Hydroxymethylbilane + 4 Ammonia | 4 C00931_Porphobilinogen + C00001 => 4 C00014_Ammonia + C01024_Hydroxymethylbilane | cytoplasmic | 2.5.1.61 | XP_025343181.1 | -
ATP + L-Aspartate + Ammonia => AMP + Diphosphate + L-Asparagine | C00049_L-Aspartate + C00014_Ammonia + C00002_ATP => C00152_L-Asparagine + C00020_AMP + C00013_Diphosphate | cytoplasmic | 6.3.1.1, 6.3.5.4 | XP_025342990.1 or XP_025343471.1 | -
L-Asparagine + H2O => L-Aspartate + Ammonia | C00152_L-Asparagine + C00001 => C00049_L-Aspartate + C00014_Ammonia | cytoplasmic | 3.5.5.4, 3.5.1.1, 3.5.1.38 | XP_025341277.1 | -
L-Aspartate => beta-Alanine + CO2 | C00049_L-Aspartate => C00099_beta-Alanine + C00011 | cytoplasmic | 4.1.1.15, 4.1.1.11 | XP_025341373.1 or XP_025343228.1 | -
ATP + (R)-Pantoate + beta-Alanine => AMP + Diphosphate + Pantothenate | C00002_ATP + C00522_(R)-Pantoate + C00099_beta-Alanine => C00020_AMP + C00864_Pantothenate + C00013_Diphosphate | cytoplasmic | 6.3.2.1 | XP_025342843.1 | -
Oxaloacetate + L-Arogenate <=> L-Aspartate + Prephenate | C00036_Oxaloacetate + C00826_L-Arogenate <=> C00049_L-Aspartate + C00254_Prephenate | cytoplasmic | 2.6.1.57, 2.6.1.78 | XP_025340820.1 | -
ATP + L-Aspartate => ADP + 4-Phospho-L-aspartate | C00049_L-Aspartate + C00002_ATP => C00008_ADP + C03082_4-Phospho-L-aspartate | cytoplasmic | 2.7.2.4 | XP_025340370.1 | -
ATP + L-Aspartate + L-Glutamine + H2O => AMP + Diphosphate + L-Asparagine + L-Glutamate | C00049_L-Aspartate + C00002_ATP + C00064_L-Glutamine + C00001 => C00152_L-Asparagine + C00020_AMP + C00025_L-Glutamate + C00013_Diphosphate | cytoplasmic | 6.3.5.4 | XP_025342990.1 or XP_025343471.1 | -
L-Leucine + 2-Oxoglutarate <=> 4-Methyl-2-oxopentanoate + L-Glutamate | C00123_L-Leucine + C00026_2-Oxoglutarate <=> C00233_4-Methyl-2-oxopentanoate + C00025_L-Glutamate | cytoplasmic | 2.6.1.42, 2.6.1.67, 2.6.1.6 | XP_025343425.1 | -
L-Ornithine + 2-Oxoglutarate <=> L-Glutamate 5-semialdehyde + L-Glutamate | C00026_2-Oxoglutarate + C00077_L-Ornithine <=> C01165_L-Glutamate 5-semialdehyde + C00025_L-Glutamate | cytoplasmic | 2.6.1.13 | XP_025340645.1 | -
L-Aspartate + 2-Oxoglutarate <=> Oxaloacetate + L-Glutamate | C00049_L-Aspartate + C00026_2-Oxoglutarate <=> C00036_Oxaloacetate + C00025_L-Glutamate | cytoplasmic | 2.6.1.1 | - | -
ATP + Oxaloacetate => ADP + Phosphoenolpyruvate + CO2 | C00036_Oxaloacetate + C00002_ATP => C00008_ADP + C00074_Phosphoenolpyruvate + C00011 | cytoplasmic | 5.1.1.24 | XP_025341195.1 | -
H2O + Acetyl-CoA + Oxaloacetate => CoA + Citrate | C00024_Acetyl-CoA + C00036_Oxaloacetate + C00001 => C00158_Citrate + C00010_CoA | cytoplasmic | 2.3.3.3, 2.3.3.1 | XP_025341180.1 | -
sn-Glycerol 3-phosphate + Acyl-CoA <=> 1-Acyl-sn-glycerol 3-phosphate + CoA | C00040_Acyl-CoA + C00093_sn-Glycerol 3-phosphate <=> C00010_CoA + C00681_1-Acyl-sn-glycerol 3-phosphate | cytoplasmic | 2.3.1.15 | XP_025341357.1 or XP_025343071.1 or XP_025343346.1 or XP_025343885.1 | -
1-Acyl-sn-glycerol 3-phosphate + Acyl-CoA => Phosphatidate + CoA | C00040_Acyl-CoA + C00681_1-Acyl-sn-glycerol 3-phosphate => C00010_CoA + C00416_Phosphatidate | cytoplasmic | 2.3.1.51 | XP_025342466.1 or XP_025342937.1 or XP_025342985.1 or XP_025344008.1 | -
CTP + Phosphatidate => Diphosphate + CDP-diacylglycerol | C00416_Phosphatidate + C00063_CTP => C00269_CDP-diacylglycerol + C00013_Diphosphate | cytoplasmic | 2.7.7.41 | XP_025340309.1 | -
CDP-diacylglycerol + L-Serine <=> CMP + Phosphatidylserine | C00065_L-Serine + C00269_CDP-diacylglycerol <=> C02737_Phosphatidylserine + C00055_CMP | cytoplasmic | 2.7.8.8 | XP_025342612.1 | -
CDP-ethanolamine + 1,2-Diacyl-sn-glycerol <=> CMP + Phosphatidylethanolamine | C00570_CDP-ethanolamine + C00641_1,2-Diacyl-sn-glycerol <=> C00350_Phosphatidylethanolamine + C00055_CMP | cytoplasmic | 2.7.8.1 | XP_025343691.1 | -
Phosphatidylethanolamine + H2O <=> Ethanolamine + Phosphatidate | C00350_Phosphatidylethanolamine + C00001 <=> C00416_Phosphatidate + C00189_Ethanolamine | cytoplasmic | 3.1.4.4 | XP_025343243.1 | -
Phosphatidate + H2O => 1,2-Diacyl-sn-glycerol + Orthophosphate | C00416_Phosphatidate + C00001 => C00009_Orthophosphate + C00641_1,2-Diacyl-sn-glycerol | cytoplasmic | 3.1.3.81, 3.1.3.4 | XP_025341539.1 or XP_025342582.1 or XP_025342725.1 or XP_025344313.1 | -
CTP + 1,2-Diacyl-sn-glycerol <=> CDP + Phosphatidate | C00641_1,2-Diacyl-sn-glycerol + C00063_CTP <=> C00112_CDP + C00416_Phosphatidate | cytoplasmic | 2.7.1.174 | XP_025340471.1 | -
Phosphatidylcholine + H2O <=> Phosphatidate + Choline | C00080_H+ + C00157_Phosphatidylcholine + C00001 <=> C00114_Choline + C00416_Phosphatidate | cytoplasmic | 1.1.1.45 | XP_025343243.1 | -
L-Glutamate 5-semialdehyde => (S)-1-Pyrroline-5-carboxylate + H2O | C01165_L-Glutamate 5-semialdehyde => C03912_(S)-1-Pyrroline-5-carboxylate + C00001 | cytoplasmic | - | - | -
2,5-Diamino-6-(5-phospho-D-ribosylamino)pyrimidin-4(3H)-one + H2O => 5-Amino-6-(5'-phosphoribosylamino)uracil + Ammonia | C01304_2,5-Diamino-6-(5-phospho-D-ribosylamino)pyrimidin-4(3H)-one + C00001 => C01268_5-Amino-6-(5'-phosphoribosylamino)uracil + C00014_Ammonia | cytoplasmic | 3.5.4.26 | XP_025343059.1 | -
H2O + 5,10-Methylenetetrahydrofolate + 3-Methyl-2-oxobutanoic acid <=> Tetrahydrofolate + 2-Dehydropantoate | C00143_5,10-Methylenetetrahydrofolate + C00141_3-Methyl-2-oxobutanoic acid + C00001 <=> C00101_Tetrahydrofolate + C00966_2-Dehydropantoate | cytoplasmic | 2.1.2.11 | XP_025341094.1 | -
10-Formyltetrahydrofolate + 5'-Phosphoribosylglycinamide <=> Tetrahydrofolate + 5'-Phosphoribosyl-N-formylglycinamide | C03838_5'-Phosphoribosylglycinamide + C00234_10-Formyltetrahydrofolate <=> C00101_Tetrahydrofolate + C04376_5'-Phosphoribosyl-N-formylglycinamide | cytoplasmic | 2.1.2.2 | XP_025341283.1 | -
5-Methyltetrahydrofolate + L-Homocysteine <=> Tetrahydrofolate + L-Methionine | C00155_L-Homocysteine + C00440_5-Methyltetrahydrofolate <=> C00101_Tetrahydrofolate + C00073_L-Methionine | cytoplasmic | 2.1.1.13 | XP_025339772.1 or XP_025340288.1 or XP_025340960.1 or XP_025341101.1 or XP_025341151.1 or XP_025341435.1 or XP_025341442.1 or XP_025342344.1 or XP_025342368.1 or XP_025342777.1 or XP_025343160.1 or XP_025344269.1 or XP_025344279.1 | -
5-Methyltetrahydropteroyltri-L-glutamate + L-Homocysteine <=> Tetrahydropteroyltri-L-glutamate + L-Methionine | C04489_5-Methyltetrahydropteroyltri-L-glutamate + C00155_L-Homocysteine <=> C04144_Tetrahydropteroyltri-L-glutamate + C00073_L-Methionine | cytoplasmic | 2.1.1.14 | XP_025342317.1 | -
10-Formyltetrahydrofolate + 1-(5'-Phosphoribosyl)-5-amino-4-imidazolecarboxamide <=> Tetrahydrofolate + 1-(5'-Phosphoribosyl)-5-formamido-4-imidazolecarboxamide | C00234_10-Formyltetrahydrofolate + C04677_1-(5'-Phosphoribosyl)-5-amino-4-imidazolecarboxamide <=> C00101_Tetrahydrofolate + C04734_1-(5'-Phosphoribosyl)-5-formamido-4-imidazolecarboxamide | cytoplasmic | 2.1.2.3 | XP_025341005.1 | -
IMP + H2O <=> 1-(5'-Phosphoribosyl)-5-formamido-4-imidazolecarboxamide | C00130_IMP + C00001 <=> C04734_1-(5'-Phosphoribosyl)-5-formamido-4-imidazolecarboxamide | cytoplasmic | 3.5.4.10 | XP_025341005.1 | -
2-Polyprenyl-6-methoxyphenol + Oxygen <=> 2-Polyprenyl-6-methoxy-1,4-benzoquinone + H2O | C00007_Oxygen + C17552_2-Polyprenyl-6-methoxyphenol <=> C17560_2-Polyprenyl-6-methoxy-1,4-benzoquinone + C00001 | cytoplasmic | - | - | -
L-Histidinal + H2O + NAD+ => L-Histidine + NADH + H+ | C00003_NAD+ + C01929_L-Histidinal + C00001 => C00004_NADH + C00080_H+ + C00135_L-Histidine | cytoplasmic | 1.1.1.23 | XP_025340600.1 | -
Siroheme + 2 H+ <=> Fe2+ + Sirohydrochlorin | C00748_Siroheme + 2 C00080_H+ <=> C05778_Sirohydrochlorin + C14818_Fe2+ | cytoplasmic | 4.99.1.4 | XP_025344558.1 | -
beta-D-Fructose 1,6-bisphosphate + H2O => beta-D-Fructose 6-phosphate + Orthophosphate | C05378_beta-D-Fructose 1,6-bisphosphate + C00001 => C05345_beta-D-Fructose 6-phosphate + C00009_Orthophosphate | cytoplasmic | 3.1.3.11 | XP_025342485.1 | -
D-Mannose 6-phosphate <=> beta-D-Fructose 6-phosphate | C00275_D-Mannose 6-phosphate <=> C05345_beta-D-Fructose 6-phosphate | cytoplasmic | 5.3.1.8 | XP_025343487.1 | -
alpha-D-Glucose 6-phosphate <=> beta-D-Fructose 6-phosphate | C00668_alpha-D-Glucose 6-phosphate <=> C05345_beta-D-Fructose 6-phosphate | cytoplasmic | 5.3.1.9 | XP_025339672.1 | -
L-2-Aminoadipate 6-semialdehyde + NAD+ + H2O => L-2-Aminoadipate + NADH + H+ | C04076_L-2-Aminoadipate 6-semialdehyde + C00003_NAD+ + C00001 => C00956_L-2-Aminoadipate + C00004_NADH + C00080_H+ | cytoplasmic | 1.2.1.31 | - | -
5-Amino-6-(5'-phospho-D-ribitylamino)uracil + H2O => 5-Amino-6-(1-D-ribitylamino)uracil + Orthophosphate | C04454_5-Amino-6-(5'-phospho-D-ribitylamino)uracil + C00001 => C00009_Orthophosphate + C04732_5-Amino-6-(1-D-ribitylamino)uracil | cytoplasmic | 3.1.3.104 | XP_025340854.1 or XP_025341834.1 or XP_025342652.1 or XP_025342994.1 or XP_025343016.1 or XP_025343521.1 or XP_025343755.1 | -
Isocitrate <=> H2O + cis-Aconitate | C00311_Isocitrate <=> C00417_cis-Aconitate + C00001 | cytoplasmic | 2.7.1.53 | XP_025344429.1 | -
Prephenate => Phenylpyruvate + H2O + CO2 | C00254_Prephenate => C00166_Phenylpyruvate + C00001 + C00011 | cytoplasmic | 4.2.1.91, 4.2.1.51 | XP_025340868.1 or XP_025341358.1 or XP_025344234.1 | -
S-Adenosyl-L-methionine + Phosphatidyl-N-methylethanolamine => S-Adenosyl-L-homocysteine + Phosphatidyl-N-dimethylethanolamine | C00019_S-Adenosyl-L-methionine + C01241_Phosphatidyl-N-methylethanolamine => C04308_Phosphatidyl-N-dimethylethanolamine + C00021_S-Adenosyl-L-homocysteine | cytoplasmic | 6.1.1.10 | XP_025343496.1 | -
S-Adenosyl-L-methionine + Phosphatidyl-N-dimethylethanolamine => S-Adenosyl-L-homocysteine + Phosphatidylcholine | C00019_S-Adenosyl-L-methionine + C04308_Phosphatidyl-N-dimethylethanolamine => C00157_Phosphatidylcholine + C00021_S-Adenosyl-L-homocysteine | cytoplasmic | 2.1.1.71 | XP_025343496.1 | -
Protoporphyrinogen IX + 3 Oxygen <=> Protoporphyrin + 3 Hydrogen peroxide | C01079_Protoporphyrinogen IX + 3 C00007_Oxygen <=> 3 C00027_Hydrogen peroxide + C02191_Protoporphyrin | cytoplasmic | 1.3.3.4 | XP_025342372.1 | -
2 Hydrogen peroxide => 2 H2O + Oxygen | 2 C00027_Hydrogen peroxide => C00007_Oxygen + 2 C00001 | cytoplasmic | 1.11.1.21, 1.11.1.6 | XP_025343574.1 | -
2 Acetyl-CoA => CoA + Acetoacetyl-CoA | 2 C00024_Acetyl-CoA => C00010_CoA + C00332_Acetoacetyl-CoA | cytoplasmic | 2.3.1.9, 2.3.1.16 | XP_025343189.1 or XP_025344328.1 | -
Chorismate + L-Glutamine => Anthranilate + Pyruvate + L-Glutamate | C00251_Chorismate + C00064_L-Glutamine => C00108_Anthranilate + C00022_Pyruvate + C00025_L-Glutamate | cytoplasmic | 4.1.3.27 | XP_025342318.1 or XP_025343020.1 | -
2 Pyruvate => CO2 + (S)-2-Acetolactate | 2 C00022_Pyruvate => C06010_(S)-2-Acetolactate + C00011 | cytoplasmic | 2.2.1.6 | XP_025341159.1 or XP_025341626.1 | -

Subsystem: Biosynthesis of secondary metabolites